One subsystem of 4359 (SBRG/Pseudomonas_putida_GEMs), a genome-scale metabolic model of an organism or community that the file does not name: 5 reactions and 5 genes.
The model file names no subsystems; reactions are grouped by the subsystem or pathway that their identifiers have in BiGG, VMH, KEGG or MetaCyc, so a group may be only a fragment of its pathway.

1. Glycolate oxidase, EC 1.1.3.15
   Glycolate + O2 => Glyoxylate + Hydrogen peroxide  (cytosol)
   Genes: PP_3745 and PP_3746 and PP_3747

2. glyoxylate oxidase, EC 1.2.3.5
   Glyoxylate + H2O + O2 => Hydrogen peroxide + H+ + Oxalate  (cytosol)

3. glycine oxidase, EC 1.4.3.19, 1.4.3.3
   Glycine + H2O + O2 => Glyoxylate + Hydrogen peroxide + Ammonium  (cytosol)
   Genes: PP_0612

4. Tartrate dehydrogenase, EC 1.1.1.93
   NAD+ + Meso Tartaric acid <=> H+ + NADH + Oxaloglycolate  (cytosol)
   Genes: ycsA
   Rhea 16460, 16458; KEGG R02545; MetaNetX MNXR104721

5. Tartrate dehydrogenase, EC 1.1.1.93
   NAD+ + L-tartrate <=> H+ + NADH + Oxaloglycolate  (cytosol)
   Genes: ycsA
   Rhea 15211, 15210; KEGG R06180; MetaNetX MNXR104720

Subsystem: Glyoxylate and dicarboxylate metabolism